Arginine and proline metabolism in Synechocystis sp. PCC 6803
Subsystem of Published model iJN678, a genome-scale metabolic model of Synechocystis sp. PCC 6803. It holds 31 reactions and 27 genes.
The model file names no subsystems; reactions are grouped by the subsystem or pathway that their identifiers have in BiGG, VMH, KEGG or MetaCyc, so a group may be only a fragment of its pathway.

1. Aminobutyraldehyde dehydrogenase, EC 1.2.1.-, 1.2.1.19, 1.2.1.3
   4-Aminobutanal + H2O + NAD+ -> 4-Aminobutanoate + 2 H+ + NADH  (cytosplasm)
   Genes: slr0091

2. 4-aminobutyrate transaminase, EC 2.6.1.19
   4-Aminobutanoate + 2-Oxoglutarate -> L-Glutamate + Succinic semialdehyde  (cytosplasm)
   Genes: slr1022 or sll0017

3. N-acetylglutamate synthase, EC 2.3.1.1
   Acetyl-CoA + L-Glutamate -> N-Acetyl-L-glutamate + CoA + H+  (cytosplasm)
   Genes: sll1883

4. acetylglutamate kinase, EC 2.7.2.8
   N-Acetyl-L-glutamate + ATP -> N-Acetyl-L-glutamyl 5-phosphate + ADP  (cytosplasm)
   Genes: slr1898

5. N-acetyl-g-glutamyl-phosphate reductase, EC 1.2.1.38
   N-Acetyl-L-glutamate 5-semialdehyde + NADP+ + Phosphate <-> N-Acetyl-L-glutamyl 5-phosphate + H+ + NADPH  (cytosplasm)
   Genes: sll0080

6. acetylornithine transaminase, EC 2.6.1.11
   N2-Acetyl-L-ornithine + 2-Oxoglutarate <-> N-Acetyl-L-glutamate 5-semialdehyde + L-Glutamate  (cytosplasm)
   Genes: slr1022

7. glutamate 5-kinase, EC 2.7.2.11
   ATP + L-Glutamate -> ADP + L-Glutamate 5-phosphate  (cytosplasm)
   Genes: slr2035

8. glutamate-5-semialdehyde dehydrogenase, EC 1.2.1.41
   L-Glutamate 5-phosphate + H+ + NADPH -> L-Glutamate 5-semialdehyde + NADP+ + Phosphate  (cytosplasm)
   Genes: sll0373 or sll0461

9. L-glutamate 5-semialdehyde dehydratase (spontaneous)
   L-Glutamate 5-semialdehyde -> 1-Pyrroline-5-carboxylate + H2O + H+  (cytosplasm)

10. 1-pyrroline-5-carboxylate dehydrogenase, EC 1.2.1.88, 1.5.1.12
   1-Pyrroline-5-carboxylate + 2 H2O + NAD+ -> L-Glutamate + H+ + NADH  (cytosplasm)
   Genes: sll1561

11. pyrroline-5-carboxylate reductase(nadph), EC 1.5.1.2
   1-Pyrroline-5-carboxylate + 2 H+ + NADPH -> NADP+ + L-Proline  (cytosplasm)
   Genes: slr0661

12. Proline dehydrogenase, EC 1.5.-.-, 1.5.99.8
   FAD + L-Proline -> 1-Pyrroline-5-carboxylate + FADH2 + H+  (cytosplasm)
   Genes: sll1561

13. pyrroline-5-carboxylate reductase(nadh), EC 1.5.1.2, 1.5.99.8
   1-Pyrroline-5-carboxylate + 2 H+ + NADH -> NAD+ + L-Proline  (cytosplasm)
   Genes: slr0661

14. amidase, EC 3.5.1.4
   4-Guanidinobutanamide + H2O -> 4-Guanidinobutanoate + Ammonium  (cytosplasm)
   Genes: sll0828

15. Carbamate kinase
   ATP + CO2 + Ammonium -> ADP + Carbamoyl phosphate + 2 H+  (cytosplasm)
   Genes: sll0573

16. ornithine carbamoyltransferase, EC 2.1.3.3
   Carbamoyl phosphate + Ornithine <-> L-Citrulline + H+ + Phosphate  (cytosplasm)
   Genes: sll0902

17. argininosuccinate synthase, EC 6.3.4.5
   L-Aspartate + ATP + L-Citrulline -> AMP + N(omega)-(L-Arginino)succinate + H+ + Diphosphate  (cytosplasm)
   Genes: slr0585

18. argininosuccinate lyase, EC 4.3.2.1
   N(omega)-(L-Arginino)succinate <-> L-Arginine + Fumarate  (cytosplasm)
   Genes: slr1133

19. arginine decarboxylase, EC 4.1.1.19
   L-Arginine + H+ -> Agmatine + CO2  (cytosplasm)
   Genes: slr0662 or slr1312

20. agmatinase, EC 3.5.3.11
   Agmatine + H2O -> Putrescine + Urea  (cytosplasm)
   Genes: sll1077 or sll0228

21. spermidine synthase, EC 2.5.1.16
   S-Adenosylmethioninamine + Putrescine -> 5-Methylthioadenosine + H+ + Spermidine  (cytosplasm)

22. 5'-methylthioadenosine phosphorylase, EC 2.4.2.28
   5-Methylthioadenosine + Phosphate -> 5-Methylthio-5-deoxy-D-ribose 1-phosphate + Adenine  (cytosplasm)
   Genes: sll0135

23. 5-methylthioribose-1-phosphate isomerase, EC 5.3.1.23
   5-Methylthio-5-deoxy-D-ribose 1-phosphate -> 5-Methylthio-5-deoxy-D-ribulose 1-phosphate  (cytosplasm)
   Genes: slr1938

24. carbamoyl-phosphate synthase (glutamine-hydrolysing), EC 6.3.5.5
   2 ATP + L-Glutamine + H2O + Bicarbonate -> 2 ADP + Carbamoyl phosphate + L-Glutamate + 2 H+ + Phosphate  (cytosplasm)
   Genes: sll0370 and sll1498

25. L-hydroxyproline reductase (NAD), EC 1.5.1.12, 1.5.1.2
   L-1-Pyrroline-3-hydroxy-5-carboxylate + 2 H+ + NADH -> trans-4-Hydroxy-L-proline + NAD+  (cytosplasm)
   Genes: slr0661

26. L-hydroxyproline reductase (NADP), EC 1.5.1.12, 1.5.1.2
   L-1-Pyrroline-3-hydroxy-5-carboxylate + 2 H+ + NADPH -> trans-4-Hydroxy-L-proline + NADP+  (cytosplasm)
   Genes: slr0661

27. N4-Acetylaminobutanal_NAD+ oxidoreductase, EC 1.2.1.3
   H2O + N4-Acetylaminobutanal + NAD+ -> 4-Acetamidobutanoate + 2 H+ + NADH  (cytosplasm)
   Genes: slr0091

28. ornithine transaminase, EC 2.6.1.13
   2-Oxoglutarate + Ornithine -> L-Glutamate 5-semialdehyde + L-Glutamate  (cytosplasm)

29. L-1-pyrroline-3-hydroxy-5-carboxylate dehydrogenase, EC 1.2.1.88, 1.5.1, 1.5.1.12
   L-1-Pyrroline-3-hydroxy-5-carboxylate + 2 H2O + NAD+ -> L-erythro-4-Hydroxyglutamate + H+ + NADH  (cytosplasm)
   Genes: sll1561

30. L-erythro-4-Hydroxyglutamate_2-oxoglutarate aminotransferase, EC 2.6.1.23
   2-Oxoglutarate + L-erythro-4-Hydroxyglutamate -> 4-Hydroxy-2-oxoglutarate + L-Glutamate  (cytosplasm)
   Genes: sll0402 or sll0480 or slr0036

31. adenosylmethionine decarboxylase, EC 4.1.1.50
   S-Adenosyl-L-methionine + H+ -> S-Adenosylmethioninamine + CO2  (cytosplasm)

Genes: slr0091, slr1898, sll1883, slr1022, sll1077, sll0228, sll0080, sll0828, slr0662, slr1312, slr1133, slr0585, sll0573, sll0370, sll1498, sll0402, sll0480, slr0036, sll0017, sll0373, sll0461, slr2035, slr0661, sll0902, sll1561, sll0135, slr1938